Cardiolipin Biosynthesis CL(i-12:0/18:0/i-22:0/a-25:0) (SMP0697737)

Organism: Rattus norvegicus
Category: Metabolite Pathway / Metabolic
Propagated by homology from SMP0240026

Summary
Cardiolipin (CL) is an important component of the inner mitochondrial membrane where it constitutes about 20% of the total lipid composition. It is essential for the optimal function of numerous enzymes that are involved in mitochondrial energy metabolism (Wikipedia). Cardiolipin biosynthesis occurs mainly in the mitochondria, but there also exists an alternative synthesis route for CDP-diacylglycerol that takes place in the endoplasmic reticulum. This second route may supplement this pathway. All membrane-localized enzymes are coloured dark green in the image. First, dihydroxyacetone phosphate (or glycerone phosphate) from glycolysis is used by the cytosolic enzyme glycerol-3-phosphate dehydrogenase [NAD(+)] to synthesize sn-glycerol 3-phosphate. Second, the mitochondrial outer membrane enzyme glycerol-3-phosphate acyltransferase esterifies an acyl-group to the sn-1 position of sn-glycerol 3-phosphate to form 1-acyl-sn-glycerol 3-phosphate (lysophosphatidic acid or LPA). Third, the enzyme 1-acyl-sn-glycerol-3-phosphate acyltransferase converts LPA into phosphatidic acid (PA or 1,2-diacyl-sn-glycerol 3-phosphate) by esterifying an acyl-group to the sn-2 position of the glycerol backbone. PA is then transferred to the inner mitochondrial membrane to continue cardiolipin synthesis. Fourth, magnesium-dependent phosphatidate cytidylyltransferase catalyzes the conversion of PA into CDP-diacylglycerol. Fifth, CDP-diacylglycerol--glycerol-3-phosphate 3-phosphatidyltransferase synthesizes phosphatidylglycerophosphate (PGP). Sixth, phosphatidylglycerophosphatase and protein-tyrosine phosphatase dephosphorylates PGP to form phosphatidylglycerol (PG). Last, cardiolipin synthase catalyzes the synthesis of cardiolipin by transferring a phosphatidyl group from a second CDP-diacylglycerol to PG. It requires a divalent metal cation cofactor.

References
PMID 15057822, PMID 22673903, PMID 15489334, PMID 15632090